Degradation of aromatic compounds - Helicobacter pylori oki673
KEGG pathway hpyg01220
Organism: Helicobacter pylori oki673 (Prokaryotes > Bacteria > Campylobacterota > Helicobacter)
Genes are placed on KEGG's reference pathway by orthology. The organism may not use every step.
Only part of this genome's gene assignments is listed here.
Class: Pathway map

[Reactions]
  2-Hydroxymuconate <=> gamma-Oxalocrotonate (R03966, EC 5.3.2.6). Catalysed by 4-oxalocrotonate tautomerase: HPOKI673_04680.
  2-Hydroxy-5-methyl-cis,cis-muconate <=> 2-Oxo-5-methyl-cis-muconate (R05389, EC 5.3.2.6). Catalysed by 4-oxalocrotonate tautomerase: HPOKI673_04680.
  Phenol => 4-Hydroxybenzoate. 4-Hydroxybenzoate <=> Phenol + CO2 (R01238, EC 4.1.1.61). Catalysed by flavin prenyltransferase: HPOKI673_07375.
